Citrate cycle (TCA cycle) - Dyella sp. M7H15-1
KEGG pathway dye00020
Organism: Dyella sp. M7H15-1 (Prokaryotes > Bacteria > other Gammaproteobacteria > Dyella)
Projected from a reference pathway through KEGG orthologs, so not all of it need apply to this organism.
Class: Metabolism > Carbohydrate metabolism

The citrate cycle (TCA cycle, Krebs cycle) is an important aerobic pathway for the final steps of the oxidation of carbohydrates and fatty acids. The cycle starts with acetyl-CoA, the activated form of acetate, derived from glycolysis and pyruvate oxidation for carbohydrates and from beta oxidation of fatty acids. The two-carbon acetyl group in acetyl-CoA is transferred to the four-carbon compound of oxaloacetate to form the six-carbon compound of citrate. In a series of reactions two carbons in citrate are oxidized to CO2 and the reaction pathway supplies NADH for use in the oxidative phosphorylation and other metabolic processes. The pathway also supplies important precursor metabolites including 2-oxoglutarate. At the end of the cycle the remaining four-carbon part is transformed back to oxaloacetate. According to the genome sequence data, many organisms seem to lack genes for the full cycle, but contain genes for specific segments.

Citrate cycle (TCA cycle, Krebs cycle) (module M00009, complete in this genome):
1) Acetyl-CoA + Oxaloacetate <=> Citrate. Citrate + CoA <=> Acetyl-CoA + H2O + Oxaloacetate (R00351, EC 2.3.3.1, 2.3.3.5). Catalysed by citrate synthase: EO087_10515; 2-methylcitrate synthase: EO087_01385.
2) Citrate <=> Isocitrate. Citrate <=> cis-Aconitate + H2O (R01325, EC 4.2.1.3). Catalysed by aconitate hydratase 2 / 2-methylisocitrate dehydratase: EO087_06025; aconitate hydratase A / 2-methylisocitrate dehydratase: acnA (EO087_06030). Then: Isocitrate <=> cis-Aconitate + H2O (R01900, EC 4.2.1.3). Catalysed by aconitate hydratase 2 / 2-methylisocitrate dehydratase: EO087_06025; aconitate hydratase A / 2-methylisocitrate dehydratase: acnA. Alternatively: Citrate <=> Isocitrate (R01324, EC 4.2.1.3). Catalysed by aconitate hydratase 2 / 2-methylisocitrate dehydratase: EO087_06025; aconitate hydratase A / 2-methylisocitrate dehydratase: acnA.
3) Isocitrate => 2-Oxoglutarate. Isocitrate + NADP+ <=> Oxalosuccinate + NADPH + H+ (R01899, EC 1.1.1.42). Catalysed by isocitrate dehydrogenase: EO087_11120. Then: Oxalosuccinate <=> 2-Oxoglutarate + CO2 (R00268, EC 1.1.1.42). Catalysed by isocitrate dehydrogenase: EO087_11120. Alternatively: Isocitrate + NADP+ <=> 2-Oxoglutarate + CO2 + NADPH + H+ (R00267, EC 1.1.1.42). Catalysed by isocitrate dehydrogenase: EO087_11120. Alternatively: Isocitrate + NAD+ <=> 2-Oxoglutarate + CO2 + NADH + H+ (R00709, EC 1.1.1.41). Catalysed by isocitrate dehydrogenase (NAD+): EO087_01645.
4) 2-Oxoglutarate + Enzyme N6-(lipoyl)lysine => [Dihydrolipoyllysine-residue succinyltransferase] S-succinyldihydrolipoyllysine. 2-Oxoglutarate + Thiamin diphosphate <=> 3-Carboxy-1-hydroxypropyl-ThPP + CO2 (R00621, EC 1.2.4.2). Catalysed by 2-oxoglutarate dehydrogenase E1 component: EO087_07455. Then: 3-Carboxy-1-hydroxypropyl-ThPP + Enzyme N6-(lipoyl)lysine <=> [Dihydrolipoyllysine-residue succinyltransferase] S-succinyldihydrolipoyllysine + Thiamin diphosphate (R03316, EC 1.2.4.2). Catalysed by 2-oxoglutarate dehydrogenase E1 component: EO087_07455. Alternatively: 2-Oxoglutarate + Enzyme N6-(lipoyl)lysine <=> [Dihydrolipoyllysine-residue succinyltransferase] S-succinyldihydrolipoyllysine + CO2 (R01700, EC 1.2.4.2). Catalysed by 2-oxoglutarate dehydrogenase E1 component: EO087_07455.
5) [Dihydrolipoyllysine-residue succinyltransferase] S-succinyldihydrolipoyllysine <=> Succinyl-CoA + Enzyme N6-(dihydrolipoyl)lysine. Succinyl-CoA + Enzyme N6-(dihydrolipoyl)lysine <=> CoA + [Dihydrolipoyllysine-residue succinyltransferase] S-succinyldihydrolipoyllysine (R02570, EC 2.3.1.61). Catalysed by 2-oxoglutarate dehydrogenase E2 component (dihydrolipoamide succinyltransferase): odhB (EO087_07460).
6) Enzyme N6-(dihydrolipoyl)lysine <=> Enzyme N6-(lipoyl)lysine. Enzyme N6-(dihydrolipoyl)lysine + NAD+ <=> Enzyme N6-(lipoyl)lysine + NADH + H+ (R07618, EC 1.8.1.4). Catalysed by dihydrolipoyl dehydrogenase: lpdA (EO087_07465), lpdA (EO087_12720).
7) Succinyl-CoA <=> Succinate. ATP + Succinate + CoA <=> ADP + Orthophosphate + Succinyl-CoA (R00405, EC 6.2.1.5). Catalysed by succinyl-CoA synthetase alpha subunit: sucD (EO087_10160); succinyl-CoA synthetase beta subunit: EO087_10165.
8) Succinate <=> Fumarate. Quinone + Succinate <=> Hydroquinone + Fumarate (R02164, EC 1.3.5.1). Catalysed by succinate dehydrogenase flavoprotein subunit: EO087_07890; succinate dehydrogenase iron-sulfur subunit: EO087_07885; succinate dehydrogenase cytochrome b subunit: sdhC (EO087_07900); succinate dehydrogenase membrane anchor subunit: sdhD (EO087_07895).
9) Fumarate <=> (S)-Malate. (S)-Malate <=> Fumarate + H2O (R01082, EC 4.2.1.2). Catalysed by fumarate hydratase, class I: EO087_15580; fumarate hydratase, class II: EO087_06785.
10) (S)-Malate <=> Oxaloacetate. (S)-Malate + NAD+ <=> Oxaloacetate + NADH + H+ (R00342, EC 1.1.1.37). Catalysed by malate dehydrogenase: EO087_04975.

Pyruvate oxidation, pyruvate => acetyl-CoA (module M00307, complete in this genome):
1) Pyruvate + Thiamin diphosphate => 2-(alpha-Hydroxyethyl)thiamine diphosphate. Pyruvate + Thiamin diphosphate <=> 2-(alpha-Hydroxyethyl)thiamine diphosphate + CO2 (R00014, EC 1.2.4.1). Catalysed by pyruvate dehydrogenase E1 component: aceE (EO087_12800).
2) 2-(alpha-Hydroxyethyl)thiamine diphosphate + Enzyme N6-(lipoyl)lysine <=> [Dihydrolipoyllysine-residue acetyltransferase] S-acetyldihydrolipoyllysine + Thiamin diphosphate (R03270, EC 1.2.4.1). Catalysed by pyruvate dehydrogenase E1 component: aceE.
3) [Dihydrolipoyllysine-residue acetyltransferase] S-acetyldihydrolipoyllysine <=> Acetyl-CoA + Enzyme N6-(dihydrolipoyl)lysine. Acetyl-CoA + Enzyme N6-(dihydrolipoyl)lysine <=> CoA + [Dihydrolipoyllysine-residue acetyltransferase] S-acetyldihydrolipoyllysine (R02569, EC 2.3.1.12). Catalysed by pyruvate dehydrogenase E2 component (dihydrolipoyllysine-residue acetyltransferase): aceF (EO087_12725).
  Alternative to steps 1-3: Pyruvate => Acetyl-CoA. Pyruvate + CoA + NAD+ <=> Acetyl-CoA + CO2 + NADH + H+ (R00209, EC 1.2.1.104). Catalysed by pyruvate dehydrogenase E1 component: aceE; dihydrolipoyl dehydrogenase: lpdA; pyruvate dehydrogenase E2 component (dihydrolipoyllysine-residue acetyltransferase): aceF.
4) Enzyme N6-(dihydrolipoyl)lysine <=> Enzyme N6-(lipoyl)lysine. Reaction R07618 (lpdA), as in step 6 of module M00009.

Further reactions:
  Oxaloacetate => Phosphoenolpyruvate. GTP + Oxaloacetate <=> GDP + Phosphoenolpyruvate + CO2 (R00431, EC 4.1.1.32). Catalysed by phosphoenolpyruvate carboxykinase (GTP): EO087_01165.
  Oxaloacetate => Phosphoenolpyruvate. ITP + Oxaloacetate <=> IDP + Phosphoenolpyruvate + CO2 (R00726, EC 4.1.1.32). Catalysed by phosphoenolpyruvate carboxykinase (GTP): EO087_01165.

Modules complete in this genome:
  Citrate cycle, first carbon oxidation, oxaloacetate => 2-oxoglutarate (M00010)
  Citrate cycle, second carbon oxidation, 2-oxoglutarate => oxaloacetate (M00011)
  Citrate cycle (TCA cycle, Krebs cycle) (M00009)
  Pyruvate oxidation, pyruvate => acetyl-CoA (M00307)
  Methylcitrate cycle (M00982)
